Cardiolipin Biosynthesis CL(a-13:0/14:0/a-21:0/i-22:0) (SMP0230740)

Organism: Homo sapiens
Category: Metabolite Pathway / Metabolic

Reactions among these elements:
1. Dihydroxyacetone phosphate + NADH => Glycerol 3-phosphate + NAD; enzyme: Glycerol-3-phosphate dehydrogenase [NAD(+)], cytoplasmic (GPD1)
2. Anteisotridecanoyl-CoA + Glycerol 3-phosphate => Coenzyme A + LysoPA(a-13:0/0:0); enzyme: Glycerol-3-phosphate acyltransferase (GPAM)

Proteins:
Glycerol-3-phosphate dehydrogenase [NAD(+)], cytoplasmic (GPD1, P21695); 1-Acyl-sn-glycerol-3-phosphate acyltransferase epsilon (AGPAT5, Q9NUQ2); Phosphatidate cytidylyltransferase 2 (CDS2, O95674); CDP-diacylglycerol--glycerol-3-phosphate 3-phosphatidyltransferase, mitochondrial (PGS1, Q32NB8); Phosphatidylglycerophosphatase and protein-tyrosine phosphatase 1 (PTPMT1, Q8WUK0); Cardiolipin synthase (CRLS1, Q9UJA2); Glycerol-3-phosphate acyltransferase

Genes in the diagram:
GPAM

Metabolites:
Anteisotridecanoyl-CoA; CDP-DG(a-21:0/i-22:0); Coenzyme A; Cytidine monophosphate; Cytidine triphosphate; Dihydroxyacetone phosphate; Glycerol 3-phosphate; Hydrogen Ion; LysoPA(a-13:0/0:0); NAD; NADH; PG(16:0/16:0); Phosphate; Pyrophosphate; Tetradecanoyl-CoA ; Water

Description:
Cardiolipin (CL) is an important component of the inner mitochondrial membrane where it constitutes about 20% of the total lipid composition. It is essential for the optimal function of numerous enzymes that are involved in mitochondrial energy metabolism (Wikipedia). Cardiolipin biosynthesis occurs mainly in the mitochondria, but there also exists an alternative synthesis route for CDP-diacylglycerol that takes place in the endoplasmic reticulum. This second route may supplement this pathway. All membrane-localized enzymes are coloured dark green in the image. First, dihydroxyacetone phosphate (or glycerone phosphate) from glycolysis is used by the cytosolic enzyme glycerol-3-phosphate dehydrogenase [NAD(+)] to synthesize sn-glycerol 3-phosphate. Second, the mitochondrial outer membrane enzyme glycerol-3-phosphate acyltransferase esterifies an acyl-group to the sn-1 position of sn-glycerol 3-phosphate to form 1-acyl-sn-glycerol 3-phosphate (lysophosphatidic acid or LPA). Third, the enzyme 1-acyl-sn-glycerol-3-phosphate acyltransferase converts LPA into phosphatidic acid (PA or 1,2-diacyl-sn-glycerol 3-phosphate) by esterifying an acyl-group to the sn-2 position of the glycerol backbone. PA is then transferred to the inner mitochondrial membrane to continue cardiolipin synthesis. Fourth, magnesium-dependent phosphatidate cytidylyltransferase catalyzes the conversion of PA into CDP-diacylglycerol. Fifth, CDP-diacylglycerol--glycerol-3-phosphate 3-phosphatidyltransferase synthesizes phosphatidylglycerophosphate (PGP). Sixth, phosphatidylglycerophosphatase and protein-tyrosine phosphatase dephosphorylates PGP to form phosphatidylglycerol (PG). Last, cardiolipin synthase catalyzes the synthesis of cardiolipin by transferring a phosphatidyl group from a second CDP-diacylglycerol to PG. It requires a divalent metal cation cofactor.

References:
PMID 16678169, PMID 21173190, PMID 22409430, PMID 18238778, PMID 16460752, PMID 24549054, PMID 7772607, PMID 14702039, PMID 17974005